A KEGG organism pathway
Organism: Salmonella enterica subsp. enterica serovar Gallinarum/pullorum RKS5078 (Prokaryotes > Bacteria > Enterobacteria > Salmonella)
Genes are placed on KEGG's reference pathway by orthology. The organism may not use every step.

Reaction sequence 1
1. Pyruvate => (S)-2-Acetolactate. (S)-2-Acetolactate + CO2 <=> 2 Pyruvate (R00226, EC 2.2.1.6). Catalysed by acetolactate synthase I/II/III large subunit: ilvB (SPUL_3771); acetolactate synthase I/III small subunit: ilvH (SPUL_0124), ilvN (SPUL_3772); acetolactate synthase II small subunit: ilvM (SPUL_3522).
2. (S)-2-Acetolactate <=> 3-Hydroxy-3-methyl-2-oxobutanoic acid (R05071, EC 1.1.1.86). Catalysed by ketol-acid reductoisomerase: ilvC (SPUL_3515).
3. 3-Hydroxy-3-methyl-2-oxobutanoic acid <=> (R)-2,3-Dihydroxy-3-methylbutanoate. (R)-2,3-Dihydroxy-3-methylbutanoate + NADP+ <=> 3-Hydroxy-3-methyl-2-oxobutanoic acid + NADPH + H+ (R04440, EC 1.1.1.86). Catalysed by ketol-acid reductoisomerase: ilvC.
- Alternative to steps 2-3: (S)-2-Acetolactate => (R)-2,3-Dihydroxy-3-methylbutanoate. (R)-2,3-Dihydroxy-3-methylbutanoate + NADP+ <=> (S)-2-Acetolactate + NADPH + H+ (R04439, EC 1.1.1.86). Catalysed by ketol-acid reductoisomerase: ilvC.
4. (R)-2,3-Dihydroxy-3-methylbutanoate => 3-Methyl-2-oxobutanoic acid. (R)-2,3-Dihydroxy-3-methylbutanoate <=> 3-Methyl-2-oxobutanoic acid + H2O (R04441, EC 4.2.1.9). Catalysed by dihydroxy-acid dehydratase: ilvD (SPUL_3520), SPUL_4049.
5. 3-Methyl-2-oxobutanoic acid => L-Valine. L-Valine + 2-Oxoglutarate <=> 3-Methyl-2-oxobutanoic acid + L-Glutamate (R01214, EC 2.6.1.42). Catalysed by branched-chain amino acid aminotransferase: ilvE (SPUL_3521).
6. New starting compound: 2-Oxobutanoate => (S)-2-Aceto-2-hydroxybutanoate. Pyruvate + 2-Oxobutanoate <=> (S)-2-Aceto-2-hydroxybutanoate + CO2 (R08648, EC 2.2.1.6). Catalysed by acetolactate synthase I/II/III large subunit: ilvB; acetolactate synthase I/III small subunit: ilvH, ilvN; acetolactate synthase II small subunit: ilvM.
7. (S)-2-Aceto-2-hydroxybutanoate <=> (R)-3-Hydroxy-3-methyl-2-oxopentanoate (R05069, EC 1.1.1.86). Catalysed by ketol-acid reductoisomerase: ilvC.
8. (R)-3-Hydroxy-3-methyl-2-oxopentanoate <=> (R)-2,3-Dihydroxy-3-methylpentanoate. (R)-2,3-Dihydroxy-3-methylpentanoate + NADP+ <=> (R)-3-Hydroxy-3-methyl-2-oxopentanoate + NADPH + H+ (R05068, EC 1.1.1.86). Catalysed by ketol-acid reductoisomerase: ilvC.
9. (R)-2,3-Dihydroxy-3-methylpentanoate => (S)-3-Methyl-2-oxopentanoic acid. (R)-2,3-Dihydroxy-3-methylpentanoate <=> (S)-3-Methyl-2-oxopentanoic acid + H2O (R05070, EC 4.2.1.9). Catalysed by dihydroxy-acid dehydratase: ilvD, SPUL_4049.
10. (S)-3-Methyl-2-oxopentanoic acid => L-Isoleucine. L-Isoleucine + 2-Oxoglutarate <=> (S)-3-Methyl-2-oxopentanoic acid + L-Glutamate (R02199, EC 2.6.1.42). Catalysed by branched-chain amino acid aminotransferase: ilvE.

Reaction sequence 2 (genes listed for only part of it)
1. Pyruvate => (R)-2-Methylmalate. Reaction R07399. No gene is listed for this step.
2. (R)-2-Methylmalate => 2-Methylmaleate. (R)-2-Methylmalate <=> 2-Methylmaleate + H2O (R03896, EC 4.2.1.35). Catalysed by 3-isopropylmalate/(R)-2-methylmalate dehydratase large subunit: leuC (SPUL_0119), SPUL_2644; 3-isopropylmalate/(R)-2-methylmalate dehydratase small subunit: leuD (SPUL_0118).
3. 2-Methylmaleate => D-erythro-3-Methylmalate. 2-Methylmaleate + H2O <=> D-erythro-3-Methylmalate (R03898, EC 4.2.1.35). Catalysed by 3-isopropylmalate/(R)-2-methylmalate dehydratase large subunit: leuC, SPUL_2644; 3-isopropylmalate/(R)-2-methylmalate dehydratase small subunit: leuD.
4. D-erythro-3-Methylmalate => 2-Oxobutanoate. 2-Oxobutanoate + CO2 + NADH + H+ <=> D-erythro-3-Methylmalate + NAD+ (R00994, EC 1.1.1.85). Catalysed by 3-isopropylmalate dehydrogenase: leuB (SPUL_0120).

Reaction sequence 3 (genes listed for only part of it)
1. 3-Methyl-2-oxobutanoic acid + Acetyl-CoA => alpha-Isopropylmalate. Reaction R01213. No gene is listed for this step.
2. alpha-Isopropylmalate <=> (2R,3S)-3-Isopropylmalate. alpha-Isopropylmalate <=> 2-Isopropylmaleate + H2O (R03968, EC 4.2.1.33). Catalysed by 3-isopropylmalate/(R)-2-methylmalate dehydratase large subunit: leuC, SPUL_2644; 3-isopropylmalate/(R)-2-methylmalate dehydratase small subunit: leuD. Then: (2R,3S)-3-Isopropylmalate <=> 2-Isopropylmaleate + H2O (R04001, EC 4.2.1.33). Catalysed by 3-isopropylmalate/(R)-2-methylmalate dehydratase large subunit: leuC, SPUL_2644; 3-isopropylmalate/(R)-2-methylmalate dehydratase small subunit: leuD.
3. (2R,3S)-3-Isopropylmalate => 4-Methyl-2-oxopentanoate. (2R,3S)-3-Isopropylmalate + NAD+ <=> (2S)-2-Isopropyl-3-oxosuccinate + NADH + H+ (R04426, EC 1.1.1.85). Catalysed by 3-isopropylmalate dehydrogenase: leuB. Then: 4-Methyl-2-oxopentanoate + CO2 <=> (2S)-2-Isopropyl-3-oxosuccinate (R01652). Non-enzymatic.

Further reactions
- L-Threonine => 2-Oxobutanoate. L-Threonine <=> 2-Oxobutanoate + Ammonia (R00996, EC 4.3.1.19). Catalysed by threonine dehydratase: tdcB (SPUL_3257), ilvA (SPUL_3519).
- 3-Methyl-2-oxobutanoic acid <=> L-Valine. L-Valine + Pyruvate <=> 3-Methyl-2-oxobutanoic acid + L-Alanine (R01215, EC 2.6.1.66). Catalysed by valine--pyruvate aminotransferase: avtA (SPUL_3900); alanine-synthesizing transaminase: yfbQ (SPUL_0557).
- L-Leucine <=> 4-Methyl-2-oxopentanoate. L-Leucine + 2-Oxoglutarate <=> 4-Methyl-2-oxopentanoate + L-Glutamate (R01090, EC 2.6.1.42). Catalysed by branched-chain amino acid aminotransferase: ilvE.

Compounds on the reference map, across all species
Pyruvate; Acetyl-CoA; 2-Oxobutanoate; L-Leucine; 3-Methyl-2-oxobutanoic acid; L-Valine; L-Threonine; 4-Methyl-2-oxopentanoate; L-Isoleucine; (S)-3-Methyl-2-oxopentanoic acid; 2-Methylmaleate; alpha-Isopropylmalate; (R)-2-Methylmalate; 2-Isopropylmaleate; 3-Hydroxy-3-methyl-2-oxobutanoic acid; (2S)-2-Isopropyl-3-oxosuccinate; (R)-2,3-Dihydroxy-3-methylbutanoate; (2R,3S)-3-Isopropylmalate; (S)-2-Aceto-2-hydroxybutanoate; (R)-2,3-Dihydroxy-3-methylpentanoate; (S)-2-Acetolactate; D-erythro-3-Methylmalate; (R)-3-Hydroxy-3-methyl-2-oxopentanoate

Name of this pathway: Valine, leucine and isoleucine biosynthesis - Salmonella enterica subsp. enterica serovar Gallinarum/pullorum RKS5078
KEGG pathway sel00290
Class: Metabolism > Amino acid metabolism

Modules complete in this genome
- Valine/isoleucine biosynthesis, pyruvate => valine / 2-oxobutanoate => isoleucine (M00019)
- Isoleucine biosynthesis, threonine => 2-oxobutanoate => isoleucine (M00570)

Related pathways
- Glycine, serine and threonine metabolism; Valine, leucine and isoleucine degradation; Pyruvate metabolism
